One subsystem of SRR9222294.asm1 (Gibbons-Lab/2021_microbiome_course_data), a genome-scale metabolic model of an organism or community that the file does not name: 4 reactions and 2 genes.
The model file names no subsystems; reactions are grouped by the subsystem or pathway that their identifiers have in BiGG, VMH, KEGG or MetaCyc, so a group may be only a fragment of its pathway.

- 5,6-dihydrouracil + H2O => N-Carbamoyl-beta-alanine + H+ in the cytosol. Dihydropyrimidinase (5,6-dihydrouracil) (EC 3.5.2.2), encoded by k79_41_45.
- 5,6-Dihydrothymine + H2O => 3-Ureidoisobutyrate + H+ in the cytosol. Dihydropyrimidinase (dihydrothymine) (EC 3.5.2.2), encoded by k79_41_45.
- 5,6-dihydrouracil + NADP+ <=> H+ + NADPH + Uracil in the cytosol. Dihydrouracil dehydrogenase (NADP) (EC 1.3.1.2), encoded by k79_41_41.
- 5,6-Dihydrothymine + NADP+ <=> H+ + NADPH + Thymine in the cytosol. Dihydrothymin dehydrogenase (NADP) (EC 1.3.1.2), encoded by k79_41_41.

Genes: k79_41_45, k79_41_41

Subsystem: Pyrimidine catabolism